AGORA2 Cronobacter sakazakii E764: Transport, periplasmatic (part 2 of 2)
Organism: Cronobacter sakazakii E764
389 reactions.

194. Glycylphenylalanine diffusion extracellular to periplasm
   Glycylphenylalanine [extracellular space] ⇌ Glycylphenylalanine [periplasm]

195. Glycyl-L-phenylalanine transport via ABC system, periplasmatic
   ATP [cytosol] + Glycylphenylalanine [periplasm] + H2O [cytosol] → ADP [cytosol] + Glycylphenylalanine [cytosol] + H+ [cytosol] + phosphate [cytosol]

196. Glycylproline diffusion extracellular to periplasm
   Glycylproline [extracellular space] ⇌ Glycylproline [periplasm]

197. Glycyl-L-proline transport via ABC system, periplasmatic
   ATP [cytosol] + Glycylproline [periplasm] + H2O [cytosol] → ADP [cytosol] + Glycylproline [cytosol] + H+ [cytosol] + phosphate [cytosol]

198. Glycyl-L-tyrosine diffusion extracellular to periplasm
   Glycyl-L-tyrosine [extracellular space] ⇌ Glycyl-L-tyrosine [periplasm]

199. Glycyl-L-tyrosine transport via ABC system, periplasmatic
   ATP [cytosol] + Glycyl-L-tyrosine [periplasm] + H2O [cytosol] → ADP [cytosol] + Glycyl-L-tyrosine [cytosol] + H+ [cytosol] + phosphate [cytosol]

200. Glycine diffusion extracellular to periplasm
   Glycine [extracellular space] ⇌ Glycine [periplasm]

201. Glycine Reversible Transport via Proton Symport, periplasmatic
   Glycine [periplasm] + H+ [periplasm] ⇌ Glycine [cytosol] + H+ [cytosol]

202. Water diffusion extracellular to periplasm
   H2O [extracellular space] ⇌ H2O [periplasm]

203. H2O Transport via Diffusion, periplasmatic
   H2O [periplasm] ⇌ H2O [cytosol]

204. Hexadecanoate (n-C16:0) diffusion extracellular to periplasm
   Hexadecanoate (n-C16:0) [extracellular space] ⇌ Hexadecanoate (n-C16:0) [periplasm]

205. Hexadecanoate transport via proton symport, periplasmatic
   H+ [periplasm] + Hexadecanoate (n-C16:0) [periplasm] → H+ [cytosol] + Hexadecanoate (n-C16:0) [cytosol]

206. hexanesulfonate diffusion extracellular to periplasm
   hexanesulfonate [extracellular space] ⇌ hexanesulfonate [periplasm]

207. hexanesulfonate transport via ABC system, periplasmatic
   ATP [cytosol] + H2O [cytosol] + hexanesulfonate [periplasm] → ADP [cytosol] + H+ [cytosol] + hexanesulfonate [cytosol] + phosphate [cytosol]

208. Mercury (Hg+2) ABC transporter, periplasmatic
   ATP [cytosol] + H2O [cytosol] + Hg2+ [cytosol] → ADP [cytosol] + H+ [cytosol] + Hg2+ [periplasm] + phosphate [cytosol]

209. Hg2+ diffusion extracellular to periplasm
   Hg2+ [extracellular space] ⇌ Hg2+ [periplasm]

210. L-histidine diffusion extracellular to periplasm
   L-histidine [extracellular space] ⇌ L-histidine [periplasm]

211. L-histidine transport via ABC system, periplasmatic, EC 3.6.3.21
   ATP [cytosol] + H2O [cytosol] + L-histidine [periplasm] → ADP [cytosol] + H+ [cytosol] + L-histidine [cytosol] + phosphate [cytosol]

212. Hypoxanthine diffusion extracellular to periplasm
   Hypoxanthine [extracellular space] ⇌ Hypoxanthine [periplasm]

213. Hypoxanthine Transport, periplasmatic
   Hypoxanthine [periplasm] ⇌ Hypoxanthine [cytosol]

214. proton diffusion extracellular to periplasm
   H+ [extracellular space] ⇌ H+ [periplasm]

215. L-isoleucine diffusion extracellular to periplasm
   L-isoleucine [extracellular space] ⇌ L-isoleucine [periplasm]

216. L-isoleucine transport via ABC system, periplasmatic
   ATP [cytosol] + H2O [cytosol] + L-isoleucine [periplasm] → ADP [cytosol] + H+ [cytosol] + L-isoleucine [cytosol] + phosphate [cytosol]

217. L-isoleucine reversible transport via proton symport, periplasmatic
   H+ [periplasm] + L-isoleucine [periplasm] ⇌ H+ [cytosol] + L-isoleucine [cytosol]

218. myo-inositol diffusion extracellular to periplasm
   myo-inositol [extracellular space] ⇌ myo-inositol [periplasm]

219. Transport of Inositol via Proton Symport, periplasmatic
   H+ [periplasm] + myo-inositol [periplasm] ⇌ H+ [cytosol] + myo-inositol [cytosol]

220. Isethionic acid diffusion extracellular to periplasm
   Isethionic acid [extracellular space] ⇌ Isethionic acid [periplasm]

221. isethionate transport via ABC system, periplasmatic
   ATP [cytosol] + H2O [cytosol] + Isethionic acid [periplasm] → ADP [cytosol] + H+ [cytosol] + Isethionic acid [cytosol] + phosphate [cytosol]

222. Isoniazid diffusion extracellular to periplasm
   Isoniazid [extracellular space] ⇌ Isoniazid [periplasm]

223. Isoniazid permease, periplasmatic
   Isoniazid [periplasm] ⇌ Isoniazid [cytosol]

224. Kestopentaose (4 fru, 1 glc inulin-type fructo-oligosaccharide) diffusion extracellular to periplasm
   Kestopentaose (4 fru, 1 glc inulin-type fructo-oligosaccharide) [extracellular space] ⇌ Kestopentaose (4 fru, 1 glc inulin-type fructo-oligosaccharide) [periplasm]

225. Kestotetraose (3 fru, 1 glc inulin-type fructo-oligosaccharide) diffusion extracellular to periplasm
   Kestotetraose (3 fru, 1 glc inulin-type fructo-oligosaccharide) [extracellular space] ⇌ Kestotetraose (3 fru, 1 glc inulin-type fructo-oligosaccharide) [periplasm]

226. Kestose (2 fru, 1 glc inulin-type fructo-oligosaccharide) diffusion extracellular to periplasm
   Kestose (2 fru, 1 glc inulin-type fructo-oligosaccharide) [extracellular space] ⇌ Kestose (2 fru, 1 glc inulin-type fructo-oligosaccharide) [periplasm]

227. Lactulose diffusion extracellular to periplasm
   Lactulose [extracellular space] ⇌ Lactulose [periplasm]

228. Lactulose transport via proton symport, periplasmatic
   H+ [periplasm] + Lactulose [periplasm] ⇌ H+ [cytosol] + Lactulose [cytosol]

229. D-lactate diffusion extracellular to periplasm
   D-lactate [extracellular space] ⇌ D-lactate [periplasm]

230. D-Lactate Transport via Proton Symport, periplasmatic
   H+ [periplasm] + D-lactate [periplasm] ⇌ H+ [cytosol] + D-lactate [cytosol]

231. L-lactate diffusion extracellular to periplasm
   L-lactate [extracellular space] ⇌ L-lactate [periplasm]

232. L-Lactate Reversible Transport via Proton Symport, periplasmatic
   H+ [periplasm] + L-lactate [periplasm] ⇌ H+ [cytosol] + L-lactate [cytosol]

233. Lactose diffusion extracellular to periplasm
   Lactose [extracellular space] ⇌ Lactose [periplasm]

234. lactose transport via ABC system (import), periplasmatic
   ATP [cytosol] + H2O [cytosol] + Lactose [periplasm] → ADP [cytosol] + H+ [cytosol] + Lactose [cytosol] + phosphate [cytosol]

235. Lactose transport via proton symport, periplasmatic
   H+ [periplasm] + Lactose [periplasm] ⇌ H+ [cytosol] + Lactose [cytosol]

236. L-cysteate(1-) diffusion extracellular to periplasm
   L-cysteate(1-) [extracellular space] ⇌ L-cysteate(1-) [periplasm]

237. L-cysteate transport via ABC system, periplasmatic
   L-cysteate(1-) [periplasm] + ATP [cytosol] + H2O [cytosol] → L-cysteate(1-) [cytosol] + ADP [cytosol] + H+ [cytosol] + phosphate [cytosol]

238. L-leucine diffusion extracellular to periplasm
   L-leucine [extracellular space] ⇌ L-leucine [periplasm]

239. L-leucine transport via ABC system, periplasmatic
   ATP [cytosol] + H2O [cytosol] + L-leucine [periplasm] → ADP [cytosol] + H+ [cytosol] + L-leucine [cytosol] + phosphate [cytosol]

240. L-leucine reversible transport via proton symport, periplasmatic
   H+ [periplasm] + L-leucine [periplasm] ⇌ H+ [cytosol] + L-leucine [cytosol]

241. L-lysine diffusion extracellular to periplasm
   L-lysine [extracellular space] ⇌ L-lysine [periplasm]

242. L-lysine reversible transport via proton symport, periplasmatic
   H+ [periplasm] + L-lysine [periplasm] ⇌ H+ [cytosol] + L-lysine [cytosol]

243. L-lysine transport out via proton antiport (cytoplasm to extracellular), periplasmatic
   H+ [periplasm] + L-lysine [cytosol] → H+ [cytosol] + L-lysine [periplasm]

244. L-Lyxose diffusion extracellular to periplasm
   L-Lyxose [extracellular space] ⇌ L-Lyxose [periplasm]

245. L-lyxose transport via ABC system, periplasmatic
   ATP [cytosol] + H2O [cytosol] + L-Lyxose [periplasm] → ADP [cytosol] + H+ [cytosol] + L-Lyxose [cytosol] + phosphate [cytosol]

246. Glycodeoxycholic Acid diffusion extracellular to periplasm
   Glycodeoxycholic Acid [extracellular space] ⇌ Glycodeoxycholic Acid [periplasm]

247. Maltohexaose diffusion extracellular to periplasm
   Maltohexaose [extracellular space] ⇌ Maltohexaose [periplasm]

248. maltohexaose transport via ABC system, periplasmatic
   ATP [cytosol] + H2O [cytosol] + Maltohexaose [periplasm] → ADP [cytosol] + H+ [cytosol] + Maltohexaose [cytosol] + phosphate [cytosol]

249. maltotriose diffusion extracellular to periplasm
   maltotriose [extracellular space] ⇌ maltotriose [periplasm]

250. Maltotriose transport via ABC system, periplasmatic, EC 3.6.3
   ATP [cytosol] + H2O [cytosol] + maltotriose [periplasm] → ADP [cytosol] + H+ [cytosol] + maltotriose [cytosol] + phosphate [cytosol]

251. Maltose diffusion extracellular to periplasm
   Maltose [extracellular space] ⇌ Maltose [periplasm]

252. maltose transport via ABC system, periplasmatic, EC 3.6.3.19
   ATP [cytosol] + H2O [cytosol] + Maltose [periplasm] → ADP [cytosol] + H+ [cytosol] + Maltose [cytosol] + phosphate [cytosol]

253. maltose transport via PEP:Pyr PTS, periplasmatic
   Maltose [periplasm] + Phosphoenolpyruvate [cytosol] → Maltose 6-phosphate [cytosol] + Pyruvate [cytosol]

254. (S)-malate(2-) diffusion extracellular to periplasm
   L-malate [extracellular space] ⇌ L-malate [periplasm]

255. Malate transport via proton symport (2 H), periplasmatic
   2 H+ [periplasm] + L-malate [periplasm] → 2 H+ [cytosol] + L-malate [cytosol]

256. L-malate reversible transport via proton symport, periplasmatic
   H+ [periplasm] + L-malate [periplasm] ⇌ H+ [cytosol] + L-malate [cytosol]

257. mannotriose (beta-1,4) diffusion extracellular to periplasm
   mannotriose (beta-1,4) [extracellular space] ⇌ mannotriose (beta-1,4) [periplasm]

258. mannotriose transport via ABC transporter, periplasmatic
   ATP [cytosol] + H2O [cytosol] + mannotriose (beta-1,4) [periplasm] → ADP [cytosol] + H+ [cytosol] + mannotriose (beta-1,4) [cytosol] + phosphate [cytosol]

259. D-Mannose diffusion extracellular to periplasm
   D-Mannose [extracellular space] ⇌ D-Mannose [periplasm]

260. mannose transport via ABC transporter, periplasmatic
   ATP [cytosol] + H2O [cytosol] + D-Mannose [periplasm] → ADP [cytosol] + H+ [cytosol] + D-Mannose [cytosol] + phosphate [cytosol]

261. D-mannose transport via PEP:Pyr PTS, periplasmatic
   D-Mannose [periplasm] + Phosphoenolpyruvate [cytosol] → D-Mannose 6-phosphate [cytosol] + Pyruvate [cytosol]

262. Melibiose diffusion extracellular to periplasm
   Melibiose [extracellular space] ⇌ Melibiose [periplasm]

263. melibiose transport via ABC system (import), periplasmatic
   ATP [cytosol] + H2O [cytosol] + Melibiose [periplasm] → ADP [cytosol] + H+ [cytosol] + Melibiose [cytosol] + phosphate [cytosol]

264. L-methionyl-L-alanine diffusion extracellular to periplasm
   L-methionyl-L-alanine [extracellular space] ⇌ L-methionyl-L-alanine [periplasm]

265. L-methionyl-L-alanine transport via ABC system, periplasmatic
   ATP [cytosol] + H2O [cytosol] + L-methionyl-L-alanine [periplasm] → ADP [cytosol] + H+ [cytosol] + L-methionyl-L-alanine [cytosol] + phosphate [cytosol]

266. L-methionine-R-sulfoxide diffusion extracellular to periplasm
   L-methionine-R-sulfoxide [extracellular space] ⇌ L-methionine-R-sulfoxide [periplasm]

267. L-methionine R-oxide transport via ABC system, periplasmatic
   ATP [cytosol] + H2O [cytosol] + L-methionine-R-sulfoxide [periplasm] → ADP [cytosol] + H+ [cytosol] + L-methionine-R-sulfoxide [cytosol] + phosphate [cytosol]

268. L-Methionine Sulfoxide diffusion extracellular to periplasm
   L-Methionine Sulfoxide [extracellular space] ⇌ L-Methionine Sulfoxide [periplasm]

269. L-methionine S-oxide transport via ABC system, periplasmatic
   ATP [cytosol] + H2O [cytosol] + L-Methionine Sulfoxide [periplasm] → ADP [cytosol] + H+ [cytosol] + L-Methionine Sulfoxide [cytosol] + phosphate [cytosol]

270. D-Methionine diffusion extracellular to periplasm
   D-Methionine [extracellular space] ⇌ D-Methionine [periplasm]

271. D-methionine transport via ABC system, periplasmatic
   ATP [cytosol] + H2O [cytosol] + D-Methionine [periplasm] → ADP [cytosol] + H+ [cytosol] + D-Methionine [cytosol] + phosphate [cytosol]

272. L-methionine diffusion extracellular to periplasm
   L-methionine [extracellular space] ⇌ L-methionine [periplasm]

273. L-methionine transport via ABC system, periplasmatic
   ATP [cytosol] + H2O [cytosol] + L-methionine [periplasm] → ADP [cytosol] + H+ [cytosol] + L-methionine [cytosol] + phosphate [cytosol]

274. magnesium diffusion extracellular to periplasm
   magnesium [extracellular space] ⇌ magnesium [periplasm]

275. magnesium transport via ABC system, periplasmatic
   ATP [cytosol] + H2O [cytosol] + magnesium [periplasm] → ADP [cytosol] + H+ [cytosol] + magnesium [cytosol] + phosphate [cytosol]

276. magnesium transport in/out via permease (no H+), periplasmatic
   magnesium [cytosol] ⇌ magnesium [periplasm]

277. Mn2+ diffusion extracellular to periplasm
   Mn2+ [extracellular space] ⇌ Mn2+ [periplasm]

278. manganese transport in via proton symport, periplasmatic
   H+ [periplasm] + Mn2+ [periplasm] → H+ [cytosol] + Mn2+ [cytosol]

279. D-Mannitol diffusion extracellular to periplasm
   D-Mannitol [extracellular space] ⇌ D-Mannitol [periplasm]

280. mannitol transport via PEP:Pyr PTS, periplasmatic
   D-Mannitol [periplasm] + Phosphoenolpyruvate [cytosol] → D-Mannitol 1-phosphate [cytosol] + Pyruvate [cytosol]

281. 3-(n-Morpholino)Propanesulfonic Acid diffusion extracellular to periplasm
   3-(n-Morpholino)Propanesulfonic Acid [extracellular space] ⇌ 3-(n-Morpholino)Propanesulfonic Acid [periplasm]

282. MOPS transport via ABC system, periplasmatic
   ATP [cytosol] + H2O [cytosol] + 3-(n-Morpholino)Propanesulfonic Acid [periplasm] → ADP [cytosol] + H+ [cytosol] + 3-(n-Morpholino)Propanesulfonic Acid [cytosol] + phosphate [cytosol]

283. methanesulfonate diffusion extracellular to periplasm
   methanesulfonate [extracellular space] ⇌ methanesulfonate [periplasm]

284. methanesulfonate transport via ABC system (periplasm), periplasmatic
   ATP [cytosol] + H2O [cytosol] + methanesulfonate [periplasm] → ADP [cytosol] + H+ [cytosol] + methanesulfonate [cytosol] + phosphate [cytosol]

285. Sodium diffusion extracellular to periplasm
   Sodium [extracellular space] ⇌ Sodium [periplasm]

286. Sodium Proton Antiporter (H:Na Is 1:1), periplasmatic
   H+ [periplasm] + Sodium [cytosol] ⇌ H+ [cytosol] + Sodium [periplasm]

287. Nitrosochloramphenicol diffusion extracellular to periplasm
   Nitrosochloramphenicol [extracellular space] ⇌ Nitrosochloramphenicol [periplasm]

288. Nitrosochloramphenicol transport, reversible, hypothetical reaction, periplasmatic
   Nitrosochloramphenicol [periplasm] ⇌ Nitrosochloramphenicol [cytosol]

289. Transport of Ammonium ion, periplasmatic
   Ammonium [periplasm] ⇌ Ammonium [cytosol]

290. Ammonium diffusion extracellular to periplasm
   Ammonium [extracellular space] ⇌ Ammonium [periplasm]

291. nickel diffusion extracellular to periplasm
   nickel [extracellular space] ⇌ nickel [periplasm]

292. nickel transport via ABC system, periplasmatic
   ATP [cytosol] + H2O [cytosol] + nickel [periplasm] → ADP [cytosol] + H+ [cytosol] + nickel [cytosol] + phosphate [cytosol]

293. NMN diffusion extracellular to periplasm
   NMN [extracellular space] ⇌ NMN [periplasm]

294. NMN permease, periplasmatic
   NMN [periplasm] → NMN [cytosol]

295. Nitrite diffusion extracellular to periplasm
   Nitrite [extracellular space] ⇌ Nitrite [periplasm]

296. nitrite transport in via proton symport, reversible, periplasmatic
   H+ [periplasm] + Nitrite [periplasm] ⇌ H+ [cytosol] + Nitrite [cytosol]

297. Nitrate diffusion extracellular to periplasm
   Nitrate [extracellular space] ⇌ Nitrate [periplasm]

298. nitrate transport in via proton symport, periplasmatic
   H+ [periplasm] + Nitrate [periplasm] → H+ [cytosol] + Nitrate [cytosol]

299. Nitrazepam, Benzalin, Neozepam diffusion extracellular to periplasm
   Nitrazepam, Benzalin, Neozepam [extracellular space] ⇌ Nitrazepam, Benzalin, Neozepam [periplasm]

300. Nitrazepam transport, reversible, hypothetical reaction, periplasmatic
   Nitrazepam, Benzalin, Neozepam [periplasm] ⇌ Nitrazepam, Benzalin, Neozepam [cytosol]

301. O2 transport in via diffusion, periplasmatic
   O2 [periplasm] → O2 [cytosol]

302. O2 diffusion extracellular to periplasm
   O2 [extracellular space] ⇌ O2 [periplasm]

303. octadecanoate (n-C18:0) diffusion extracellular to periplasm
   octadecanoate (n-C18:0) [extracellular space] ⇌ octadecanoate (n-C18:0) [periplasm]

304. Octadecanoate transport via proton symport, periplasmatic
   H+ [periplasm] + octadecanoate (n-C18:0) [periplasm] → H+ [cytosol] + octadecanoate (n-C18:0) [cytosol]

305. Oxalate secretion by diffusion, periplasmatic
   oxalate(2-) [cytosol] → oxalate(2-) [periplasm]

306. oxalate(2-) diffusion extracellular to periplasm
   oxalate(2-) [extracellular space] ⇌ oxalate(2-) [periplasm]

307. Lead diffusion extracellular to periplasm
   Lead [extracellular space] ⇌ Lead [periplasm]

308. Lead (Pb+2) ABC transporter, periplasmatic
   ATP [cytosol] + H2O [cytosol] + Lead [cytosol] → ADP [cytosol] + H+ [cytosol] + Lead [periplasm] + phosphate [cytosol]

309. Protoheme diffusion extracellular to periplasm
   Protoheme [extracellular space] ⇌ Protoheme [periplasm]

310. Heme transport via ABC system, periplasmatic
   ATP [cytosol] + H2O [cytosol] + Protoheme [periplasm] → ADP [cytosol] + H+ [cytosol] + Protoheme [cytosol] + phosphate [cytosol]

311. L-phenylalanine diffusion extracellular to periplasm
   L-phenylalanine [extracellular space] ⇌ L-phenylalanine [periplasm]

312. L-phenylalanine reversible transport via proton symport, periplasmatic
   H+ [periplasm] + L-phenylalanine [periplasm] ⇌ H+ [cytosol] + L-phenylalanine [cytosol]

313. phosphate transport via ABC system, periplasmatic
   ATP [cytosol] + H2O [cytosol] + phosphate [periplasm] → ADP [cytosol] + H+ [cytosol] + 2 phosphate [cytosol]

314. Transport of Orthophosphate, periplasmatic
   H+ [periplasm] + phosphate [periplasm] ⇌ H+ [cytosol] + phosphate [cytosol]

315. hydrogenphosphate diffusion extracellular to periplasm
   phosphate [extracellular space] ⇌ phosphate [periplasm]

316. (R)-Pantothenate diffusion extracellular to periplasm
   (R)-Pantothenate [extracellular space] ⇌ (R)-Pantothenate [periplasm]

317. Pantothenate sodium symporter, periplasmatic
   Sodium [periplasm] + (R)-Pantothenate [periplasm] → Sodium [cytosol] + (R)-Pantothenate [cytosol]

318. Diphosphate exporter, periplasmatic
   Diphosphate [cytosol] → Diphosphate [periplasm]

319. Diphosphate diffusion extracellular to periplasm
   Diphosphate [extracellular space] ⇌ Diphosphate [periplasm]

320. Phenylpropanoate diffusion extracellular to periplasm
   Phenylpropanoate [extracellular space] ⇌ Phenylpropanoate [periplasm]

321. 3-phenylpropionate transport via proton symport, reversible, periplasmatic
   H+ [periplasm] + Phenylpropanoate [periplasm] ⇌ H+ [cytosol] + Phenylpropanoate [cytosol]

322. L-proline diffusion extracellular to periplasm
   L-proline [extracellular space] ⇌ L-proline [periplasm]

323. Transport of Proline via Pat4, periplasmatic
   L-proline [periplasm] ⇌ L-proline [cytosol]

324. L-proline transport via ABC system, periplasmatic
   ATP [cytosol] + H2O [cytosol] + L-proline [periplasm] → ADP [cytosol] + H+ [cytosol] + phosphate [cytosol] + L-proline [cytosol]

325. L proline transport in via proton symport, periplasmatic
   H+ [periplasm] + L-proline [periplasm] → H+ [cytosol] + L-proline [cytosol]

326. Na+/Proline-L Symporter, periplasmatic
   Sodium [periplasm] + L-proline [periplasm] → Sodium [cytosol] + L-proline [cytosol]

327. Putrescine diffusion extracellular to periplasm
   Putrescine [extracellular space] ⇌ Putrescine [periplasm]

328. Putrescine-ABC transport, periplasmatic, EC 3.6.3.31
   ATP [cytosol] + H2O [cytosol] + Putrescine [periplasm] → ADP [cytosol] + H+ [cytosol] + phosphate [cytosol] + Putrescine [cytosol]

329. putrescine transport in via proton symport, periplasmatic
   H+ [periplasm] + Putrescine [periplasm] → H+ [cytosol] + Putrescine [cytosol]

330. pyruvate diffusion extracellular to periplasm
   Pyruvate [extracellular space] ⇌ Pyruvate [periplasm]

331. Raffinose diffusion extracellular to periplasm
   Raffinose [extracellular space] ⇌ Raffinose [periplasm]

332. raffinose transport via ABC system (import), periplasmatic
   ATP [cytosol] + H2O [cytosol] + Raffinose [periplasm] → ADP [cytosol] + H+ [cytosol] + phosphate [cytosol] + Raffinose [cytosol]

333. D-ribose diffusion extracellular to periplasm
   D-ribose [extracellular space] ⇌ D-ribose [periplasm]

334. D-ribose transport via ABC system, periplasmatic, EC 3.6.3.17
   ATP [cytosol] + H2O [cytosol] + D-ribose [periplasm] → ADP [cytosol] + H+ [cytosol] + phosphate [cytosol] + D-ribose [cytosol]

335. D-ribose transport out via ABC system, periplasmatic
   ATP [cytosol] + H2O [cytosol] + D-ribose [cytosol] → ADP [cytosol] + H+ [cytosol] + phosphate [cytosol] + D-ribose [periplasm]

336. L-Rhamnose diffusion extracellular to periplasm
   L-Rhamnose [extracellular space] ⇌ L-Rhamnose [periplasm]

337. L-rhamnose transport via proton symport, periplasmatic
   H+ [periplasm] + L-Rhamnose [periplasm] ⇌ H+ [cytosol] + L-Rhamnose [cytosol]

338. Salicin diffusion extracellular to periplasm
   Salicin [extracellular space] ⇌ Salicin [periplasm]

339. salicin transport via PEP:Pyr PTS, periplasmatic
   Phosphoenolpyruvate [cytosol] + Salicin [periplasm] → Pyruvate [cytosol] + Salicin 6-phosphate [cytosol]

340. D-glucitol diffusion extracellular to periplasm
   D-glucitol [extracellular space] ⇌ D-glucitol [periplasm]

341. D sorbitol transport via PEPPyr PTS, periplasmatic
   Phosphoenolpyruvate [cytosol] + D-glucitol [periplasm] → Pyruvate [cytosol] + D-Sorbitol 6-phosphate [cytosol]

342. D-serine diffusion extracellular to periplasm
   D-serine [extracellular space] ⇌ D-serine [periplasm]

343. d_Serine transport via proton symport, periplasmatic
   H+ [periplasm] + D-serine [periplasm] ⇌ H+ [cytosol] + D-serine [cytosol]

344. L-serine diffusion extracellular to periplasm
   L-serine [extracellular space] ⇌ L-serine [periplasm]

345. L-serine reversible transport via proton symport, periplasmatic
   H+ [periplasm] + L-serine [periplasm] ⇌ H+ [cytosol] + L-serine [cytosol]

346. Siroheme diffusion extracellular to periplasm
   Siroheme [extracellular space] ⇌ Siroheme [periplasm]

347. Siroheme transport via ABC system, periplasmatic
   ATP [cytosol] + H2O [cytosol] + Siroheme [periplasm] → ADP [cytosol] + H+ [cytosol] + phosphate [cytosol] + Siroheme [cytosol]

348. sulfate diffusion extracellular to periplasm
   sulfate [extracellular space] ⇌ sulfate [periplasm]

349. sulfate transport in via proton symport, periplasmatic
   H+ [periplasm] + sulfate [periplasm] ⇌ H+ [cytosol] + sulfate [cytosol]

350. sulfate transport via ABC system, periplasmatic, EC 3.6.3.25
   ATP [cytosol] + H2O [cytosol] + sulfate [periplasm] → ADP [cytosol] + H+ [cytosol] + phosphate [cytosol] + sulfate [cytosol]

351. Spermidine diffusion extracellular to periplasm
   Spermidine [extracellular space] ⇌ Spermidine [periplasm]

352. spermidine transport via ABC system, periplasmatic, EC 3.6.3.31
   ATP [cytosol] + H2O [cytosol] + Spermidine [periplasm] → ADP [cytosol] + H+ [cytosol] + phosphate [cytosol] + Spermidine [cytosol]

353. Stachyose diffusion extracellular to periplasm
   Stachyose [extracellular space] ⇌ Stachyose [periplasm]

354. stachyose transport via ABC system (import), periplasmatic
   ATP [cytosol] + H2O [cytosol] + Stachyose [periplasm] → ADP [cytosol] + H+ [cytosol] + phosphate [cytosol] + Stachyose [cytosol]

355. Succinate diffusion extracellular to periplasm
   Succinate [extracellular space] ⇌ Succinate [periplasm]

356. succinate transport via proton symport (2 H), periplasmatic
   2 H+ [periplasm] + Succinate [periplasm] → 2 H+ [cytosol] + Succinate [cytosol]

357. Succinate transport via diffusion, periplasmatic
   Succinate [cytosol] ⇌ Succinate [periplasm]

358. Succintate transport via proton symport (3 H), periplasmatic
   3 H+ [periplasm] + Succinate [periplasm] → 3 H+ [cytosol] + Succinate [cytosol]

359. Sucrose diffusion extracellular to periplasm
   Sucrose [extracellular space] ⇌ Sucrose [periplasm]

360. sucrose transport via PEP:Pyr PTS, periplasmatic
   Phosphoenolpyruvate [cytosol] + Sucrose [periplasm] → Pyruvate [cytosol] + Sucrose 6-phosphate [cytosol]

361. sulfoacetate diffusion extracellular to periplasm
   sulfoacetate [extracellular space] ⇌ sulfoacetate [periplasm]

362. sulfoacetate transport via ABC system, periplasmatic
   ATP [cytosol] + H2O [cytosol] + sulfoacetate [periplasm] → ADP [cytosol] + H+ [cytosol] + phosphate [cytosol] + sulfoacetate [cytosol]

363. Taurine diffusion extracellular to periplasm
   Taurine [extracellular space] ⇌ Taurine [periplasm]

364. taurine transport via ABC system, periplasmatic, EC 3.6.3.36
   ATP [cytosol] + H2O [cytosol] + Taurine [periplasm] → ADP [cytosol] + H+ [cytosol] + phosphate [cytosol] + Taurine [cytosol]

365. Taurocholate diffusion extracellular to periplasm
   taurocholate [extracellular space] ⇌ taurocholate [periplasm]

366. taurochenodeoxycholate diffusion extracellular to periplasm
   taurochenodeoxycholate [extracellular space] ⇌ taurochenodeoxycholate [periplasm]

367. Taurodeoxycholic acid diffusion extracellular to periplasm
   Taurodeoxycholic acid [extracellular space] ⇌ Taurodeoxycholic acid [periplasm]

368. Thiamin diffusion extracellular to periplasm
   Thiamin [extracellular space] ⇌ Thiamin [periplasm]

369. thiamine transport via ABC system, periplasmatic
   ATP [cytosol] + H2O [cytosol] + Thiamin [periplasm] → ADP [cytosol] + H+ [cytosol] + phosphate [cytosol] + Thiamin [cytosol]

370. Trehalose diffusion extracellular to periplasm
   Trehalose [extracellular space] ⇌ Trehalose [periplasm]

371. trehalose transport via PEP:Pyr PTS, periplasmatic, EC 2.7.1.69
   Phosphoenolpyruvate [cytosol] + Trehalose [periplasm] → Pyruvate [cytosol] + alpha,alpha-Trehalose 6-phosphate [cytosol]

372. L-tryptophan diffusion extracellular to periplasm
   L-tryptophan [extracellular space] ⇌ L-tryptophan [periplasm]

373. L-tryptophan reversible transport via proton symport, periplasmatic
   H+ [periplasm] + L-tryptophan [periplasm] ⇌ H+ [cytosol] + L-tryptophan [cytosol]

374. thiosulfate(2-) diffusion extracellular to periplasm
   thiosulfate(2-) [extracellular space] ⇌ thiosulfate(2-) [periplasm]

375. thiosulfate transport via ABC system, periplasmatic, EC 3.6.3.25
   ATP [cytosol] + H2O [cytosol] + thiosulfate(2-) [periplasm] → ADP [cytosol] + H+ [cytosol] + phosphate [cytosol] + thiosulfate(2-) [cytosol]

376. tetradecanoate (n-C14:0) diffusion extracellular to periplasm
   tetradecanoate (n-C14:0) [extracellular space] ⇌ tetradecanoate (n-C14:0) [periplasm]

377. Tetradecanoate transport via proton symport, periplasmatic
   H+ [periplasm] + tetradecanoate (n-C14:0) [periplasm] → H+ [cytosol] + tetradecanoate (n-C14:0) [cytosol]

378. L-tyrosine diffusion extracellular to periplasm
   L-tyrosine [extracellular space] ⇌ L-tyrosine [periplasm]

379. L-tyrosine reversible transport via proton symport, periplasmatic
   H+ [periplasm] + L-tyrosine [periplasm] ⇌ H+ [cytosol] + L-tyrosine [cytosol]

380. uracil diffusion extracellular to periplasm
   uracil [extracellular space] ⇌ uracil [periplasm]

381. uracil transport in via proton symport, periplasmatic
   H+ [periplasm] + uracil [periplasm] → H+ [cytosol] + uracil [cytosol]

382. L-valine diffusion extracellular to periplasm
   L-valine [extracellular space] ⇌ L-valine [periplasm]

383. L-valine transport via ABC system, periplasmatic
   ATP [cytosol] + H2O [cytosol] + L-valine [periplasm] → ADP [cytosol] + H+ [cytosol] + phosphate [cytosol] + L-valine [cytosol]

384. L-valine reversible transport via proton symport, periplasmatic
   H+ [periplasm] + L-valine [periplasm] ⇌ H+ [cytosol] + L-valine [cytosol]

385. Xanthine diffusion extracellular to periplasm
   Xanthine [extracellular space] ⇌ Xanthine [periplasm]

386. xanthine transport in via proton symport, periplasmatic
   H+ [periplasm] + Xanthine [periplasm] → H+ [cytosol] + Xanthine [cytosol]

387. aldehydo-D-xylose diffusion extracellular to periplasm
   aldehydo-D-xylose [extracellular space] ⇌ aldehydo-D-xylose [periplasm]

388. D-xylose transport via ABC system, periplasmatic
   ATP [cytosol] + H2O [cytosol] + aldehydo-D-xylose [periplasm] → ADP [cytosol] + H+ [cytosol] + phosphate [cytosol] + aldehydo-D-xylose [cytosol]

389. D-Xylose Reversible Transport, periplasmatic
   aldehydo-D-xylose [periplasm] ⇌ aldehydo-D-xylose [cytosol]